Pyruvate metabolism in Clostridium sp. MD294
Subsystem of Clostridium_sp__ASF356_SEED_model (gregmedlock/bagm), a genome-scale metabolic model of Clostridium sp. MD294. It holds 8 reactions and 8 genes.
The model file names no subsystems; reactions are grouped by the subsystem or pathway that their identifiers have in BiGG, VMH, KEGG or MetaCyc, so a group may be only a fragment of its pathway.

1. Lactate ferricytochrome c 2 oxidoreductase, EC 1.1.2.4
   2 Cytochrome c3+ + D-Lactate <=> Pyruvate + 2 H+ + 2 Cytochrome c2+  (cytosol_0)
   Genes: fig|97138.36.peg.1411

2. Lactate NAD plus oxidoreductase, EC 1.1.1.28
   NAD + D-Lactate <=> NADH + Pyruvate + H+  (cytosol_0)
   Genes: fig|97138.36.peg.1411 or fig|97138.36.peg.1411

3. (S)-Lactate:ferricytochrome-c 2-oxidoreductase, EC 1.1.2.3
   2 Cytochrome c3+ + L-Lactate <=> Pyruvate + 2 H+ + 2 Cytochrome c2+  (cytosol_0)
   Genes: fig|97138.36.peg.1822

4. ATP pyruvate phosphate phosphotransferase, EC 2.7.9.1
   ATP + Phosphate + Pyruvate <=> PPi + AMP + Phosphoenolpyruvate + 2 H+  (cytosol_0)
   Genes: fig|97138.36.peg.1291

5. Acetyl-CoA:formate C-acetyltransferase, EC 2.3.1.54
   Acetyl-CoA + Formate <=> CoA + Pyruvate  (cytosol_0)
   Genes: fig|97138.36.peg.1038 or fig|97138.36.peg.1039

6. (S)-Malate:NADP+ oxidoreductase(oxaloacetate-decarboxylating), EC 1.1.1.40
   NADP + L-Malate => NADPH + CO2 + Pyruvate  (cytosol_0)
   Genes: fig|97138.36.peg.1869

7. S lactate acetaldehyde lyase formate forming, EC 4.1.2.36
   L-Lactate <=> Formate + Acetaldehyde  (cytosol_0)
   Genes: fig|97138.36.peg.2620

8. S Lactoylglutathione methylglyoxal lyase isomerizing, EC 4.4.1.5
   (R)-S-Lactoylglutathione <=> GSH + 2-Oxopropanal  (cytosol_0)
   Genes: fig|97138.36.peg.692